One subsystem of AGORA 1.03 Prevotella timonensis CRIS 5C-B1, a genome-scale metabolic model of Prevotella timonensis CRIS 5C-B1: 12 reactions and 11 genes.

1. DCMP Deaminase, EC 3.5.4.12
   dCMP + H2O + H+ ⇌ dUMP + Ammonium  (cytosol)
   Genes: g.2933.peg.1067

2. 5-Nucleotidase (dUMP), EC 3.1.3.5, 3.1.3.89
   dUMP + H2O → Deoxyuridine + phosphate  (cytosol)
   Genes: ((g.2933.peg.2107 or g.2933.peg.814 or g.2933.peg.2129)) or ((g.2933.peg.880))

3. dCTP aminohydrolase (dUMP-forming)
   dCTP + 2 H2O → dUMP + Ammonium + Diphosphate  (cytosol)
   Genes: g.2933.peg.436

4. Dihydropyrimidinase (5, 6-Dihydrouracil), EC 3.5.2.2
   5,6-dihydrouracil + H2O → N-carbamoyl-beta-alaninate + H+  (cytosol)
   Genes: g.2933.peg.261

5. Dihydropyrimidinase (Dihydrothymine), EC 3.5.2.2
   5,6-dihydrothymine + H2O → 3-Ureidoisobutyrate + H+  (cytosol)
   Genes: g.2933.peg.261

6. DUTP Diphosphatase, EC 3.6.1.-, 3.6.1.23, 3.6.1.9
   dUTP + H2O → dUMP + H+ + Diphosphate  (cytosol)
   Genes: ((g.2933.peg.538 or g.2933.peg.1927)) or ((g.2933.peg.1816))

7. 5-Nucleotidase (UMP), EC 3.1.3.5
   H2O + UMP → phosphate + Uridine  (cytosol)
   Genes: g.2933.peg.2129 or g.2933.peg.814 or g.2933.peg.2107

8. 5-Nucleotidase (dCMP), EC 3.1.3.5, 3.1.3.89
   dCMP + H2O → Deoxycytidine + phosphate  (cytosol)
   Genes: g.2933.peg.2107 or g.2933.peg.814 or g.2933.peg.2129

9. Deoxycytidine Deaminase, EC 3.5.4.5
   Deoxycytidine + H2O + H+ → Deoxyuridine + Ammonium  (cytosol)
   Genes: ((g.2933.peg.436)) or ((g.2933.peg.1562))

10. 5-Nucleotidase (CMP), EC 3.1.3.5, 3.1.3.91
   CMP + H2O → Cytidine + phosphate  (cytosol)
   Genes: g.2933.peg.2129 or g.2933.peg.2107 or g.2933.peg.814

11. Cytidine Deaminase, EC 3.5.4.5
   Cytidine + H2O + H+ → Ammonium + Uridine  (cytosol)
   Genes: ((g.2933.peg.436)) or ((g.2933.peg.1562))

12. 5-Nucleotidase (dTMP), EC 3.1.3.35, 3.1.3.5, 3.1.3.89
   dTMP + H2O → phosphate + Thymidine  (cytosol)
   Genes: g.2933.peg.2129 or g.2933.peg.814 or g.2933.peg.2107

Genes: g.2933.peg.436, g.2933.peg.1562, g.2933.peg.1067, g.2933.peg.261, g.2933.peg.538, g.2933.peg.1927, g.2933.peg.1816, g.2933.peg.2107, g.2933.peg.814, g.2933.peg.2129, g.2933.peg.880

Subsystem: Pyrimidine catabolism